# Phospholipid Biosynthesis CL(15:1(9Z)/16:0/16:1(9Z)/23:1(9Z)) (PW761544)

Organism: Escherichia coli
Category: Metabolic

## Description
Phospholipids are membrane components in E. coli. The major phospholipids of E. coli are phosphatidylethanolamine, phosphatidylglycerol and cardiolipin. All phospholipids contain sn-glycerol-3-phosphate esterified with fatty acids at the sn-1 and sn-2 positions. The reaction starts from a glycerone phosphate (dihydroxyacetone phosphate) produced in glycolysis. The glycerone phosphate is transformed to a sn-glycerol 3-phosphate (glycerol 3 phosphate) by NADPH driven glycerol-3-phosphate dehydrogenase. Sn-glycerol 3-phosphate is transformed to a 1-acyl-sn-glycerol 3-phosphate(1-oleyl-2-lyso-phosphatidate , 1-palmitoylglycerol 3-phosphate , 1-stearoyl-sn-glycerol 3-phosphate). This can be achieve by a sn-glycerol-3-phosphate 1-0-acyltransferase that interacts either with a long-chain acyl-CoA or with an acyl-[acp]. The 1-acyl-sn-glycerol 3-phosphate is transformed into a 1,2-diacyl-sn-glycerol 3-phosphate through a 1-acylglycerol-3-phosphate O-acyltransferase. This compound is then converted into a CPD-diacylglycerol through a CTP (phosphatidate cytididyltransferase. CPD-diacylglycerol can be transformed either to a L-1-phosphatidylserine or a L-1-phosphatidylglycerol-phosphate through a phosphatidylserine synthase or a phosphatidylglycerophosphate synthase respectively. The L-1-phosphatidylserine transforms into L-1-phosphatidylethanolamine through a phosphatidylserine decarboxylase, o the other hand L-1-phosphatidylglycerol-phosphate gets transformed into a L-1-phosphatidyl-glycerol through a phosphatidylglycerophosphatase. These 2 products combines produce a cardiolipin and a ethanolamine. The L-1 phosphatidyl-glycerol can also interact with cardiolipin synthase resulting in a glycerol and a cardiolipin.

## Proteins
Pyruvate dehydrogenase

## Genes in the diagram
gpsA, plsB, plsC, cdsA, pssA, psd, pgsA, pgpB, pgpA, clsC

## Metabolites
Carbon dioxide; CDP-DG(15:1(9Z)/16:0); Coenzyme A; Cytidine monophosphate; Cytidine triphosphate; DG(15:1(9Z)/16:0/0:0); Dihydroxyacetone phosphate; Ethanolamine; Glycerol 3-phosphate; Hydrogen Ion; L-Serine; LysoPA(15:1(9Z)/0:0); NADP; NADPH; PE(15:1(9Z)/16:0); PG(15:1(9Z)/16:0); PGP(15:1(9Z)/16:0); Phosphate; PS(15:1(9Z)/16:0); Pyrophosphate; Water

## References
PMID 26443744